Vitamin B12 metabolism in Bacillus cereus BGSC 6E1
Subsystem of AGORA2 Bacillus cereus BGSC 6E1, a genome-scale metabolic model of Bacillus cereus BGSC 6E1, version 2.01. It holds 12 reactions and 10 genes.

1. Cobinamide adenyltransferase, EC 2.5.1.17
   ATP + Cobinamide + H+ <-> Adenosyl cobinamide + triphosphate(5-)  (cytosol)

2. Adenosyl cobinamide kinase, EC 2.7.1.156
   Adenosyl cobinamide + ATP -> Adenosyl cobinamide phosphate + ADP + H+  (cytosol)

3. Adenosyl cobinamide phosphate guanyltransferase, EC 2.7.1.156
   Adenosyl cobinamide phosphate + GTP + H+ -> Adenosine-GDP-cobinamide + Diphosphate  (cytosol)

4. Adenosylcobalamin 5-phosphate synthase, EC 3.1.3.73
   Adenosine-GDP-cobinamide + N1-(alpha-D-ribosyl)-5,6-dimethylbenzimidazole -> Adenosylcobalamin + GMP + H+  (cytosol)

5. precorrin-5 C1-methyltransferase, EC 2.1.1.-
   S-Adenosyl-L-methionine + cobalt-precorrin 5 + H2O -> Acetaldehyde + S-Adenosyl-L-homocysteine + cobalt-precorrin 6 + H+  (cytosol)
   Genes: WP_000444380.1 or BCERE0004_RS05800

6. S adenosyl L methionine precorrin 1 C methyltransferase
   S-Adenosyl-L-methionine + Precorrin 1 <-> S-Adenosyl-L-homocysteine + dihydrosirohydrochlorin  (cytosol)
   Genes: BCERE0004_RS10190 or BCERE0004_RS06825

7. S adenosyl L methionine uroporphyrinogen III C methyltransferase
   S-Adenosyl-L-methionine + Uroporphyrinogen III <-> S-Adenosyl-L-homocysteine + H+ + Precorrin 1  (cytosol)
   Genes: BCERE0004_RS10190 or BCERE0004_RS06825

8. sirohydrochlorin dehydrogenase (NAD), EC 1.3.1.76, 2.1.1.107
   dihydrosirohydrochlorin + NAD+ -> H+ + NADH + sirohydrochlorin  (cytosol)
   Genes: 526970.3.2596_1.peg or 526970.3.2598_2.peg or 526970.3.3347_1.peg or 526970.3.3349_2.peg

9. sirohydrochlorin ferrochelatase, EC 2.1.1.107, 1.3.1.76, 4.99.1.4
   Fe2+ + sirohydrochlorin -> 3 H+ + Siroheme  (cytosol)

10. Oxygen Independent coproporphyrinogen-III oxidase, EC 1.3.99.22
   2 S-Adenosyl-L-methionine + Coproporphyrinogen III -> 2 CO2 + 2 5-Deoxyadenosine + 2 L-methionine + Protoporphyrinogen IX  (cytosol)
   Genes: BCERE0004_RS03875

11. cob(I)yrinic acid a,c-diamide adenosyltransferase, EC 2.5.1.17
   ATP + Cob(I)yrinate a,c diamide + H+ -> Adenosyl cobyrinate diamide + triphosphate(5-)  (cytosol)
   Genes: 526970.3.2659_31.peg

12. alpha-ribazole 5-phosphate phosphatase, EC 3.1.3.-
   N1-(5-Phospho-alpha-D-ribosyl)-5,6-dimethylbenzimidazole + H2O -> phosphate + N1-(alpha-D-ribosyl)-5,6-dimethylbenzimidazole  (cytosol)

Genes: WP_000444380.1, BCERE0004_RS05800, BCERE0004_RS03875, 526970.3.2659_31.peg, BCERE0004_RS10190, BCERE0004_RS06825, 526970.3.2596_1.peg, 526970.3.2598_2.peg, 526970.3.3347_1.peg, 526970.3.3349_2.peg